Histidine metabolism in Stenotrophomonas maltophilia ISMMS3
Subsystem of AGORA2 Stenotrophomonas maltophilia ISMMS3, a genome-scale metabolic model of Stenotrophomonas maltophilia ISMMS3, version 2.01. It holds 18 reactions and 17 genes.

reaction | equation | compartment | EC | gene rule | PMID
ATP phosphoribosyltransferase | ATP + 5-Phospho-alpha-D-ribose 1-diphosphate => Diphosphate + 1-(5-Phosphoribosyl)-ATP | cytosol | 2.4.2.17 | Stenotrophomonas_maltophilia_ISMMS3__.RAST.CDS.1975 | -
phosphoribosyl-ATP pyrophosphatase | H2O + 1-(5-Phosphoribosyl)-ATP => H+ + Diphosphate + 1-(5-Phosphoribosyl)-AMP | cytosol | 3.6.1.31 | Stenotrophomonas_maltophilia_ISMMS3__.RAST.CDS.1982 and Stenotrophomonas_maltophilia_ISMMS3__.RAST.CDS.1982 | -
phosphoribosyl-AMP cyclohydrolase | H2O + 1-(5-Phosphoribosyl)-AMP => 1-(5-Phosphoribosyl)-5-[(5-phosphoribosylamino)methylideneamino]imidazole-4-carboxamide | cytosol | 3.5.4.19 | Stenotrophomonas_maltophilia_ISMMS3__.RAST.CDS.1982 and Stenotrophomonas_maltophilia_ISMMS3__.RAST.CDS.1982 | -
1-(5-phosphoribosyl)-5-[(5-phosphoribosylamino)methylideneamino)imidazole-4-carboxamide isomerase | 1-(5-Phosphoribosyl)-5-[(5-phosphoribosylamino)methylideneamino]imidazole-4-carboxamide <=> 5-[(5-phospho-1-deoxyribulos-1-ylamino)methylideneamino]-1-(5-phosphoribosyl)imidazole-4-carboxamide | cytosol | 5.3.1.16 | Stenotrophomonas_maltophilia_ISMMS3__.RAST.CDS.1980 | -
Imidazole-glycerol-3-phosphate synthase | L-glutamine + 5-[(5-phospho-1-deoxyribulos-1-ylamino)methylideneamino]-1-(5-phosphoribosyl)imidazole-4-carboxamide => 5-Amino-1-(5-Phospho-D-ribosyl)imidazole-4-carboxamide + D-erythro-1-(Imidazol-4-yl)glycerol 3-phosphate + L-glutamate + H+ | cytosol | 2.4.2.- | Stenotrophomonas_maltophilia_ISMMS3__.RAST.CDS.1979 and Stenotrophomonas_maltophilia_ISMMS3__.RAST.CDS.1981 | -
imidazoleglycerol-phosphate dehydratase | D-erythro-1-(Imidazol-4-yl)glycerol 3-phosphate => H2O + 3-(Imidazol-4-yl)-2-oxopropyl phosphate | cytosol | 4.2.1.19 | Stenotrophomonas_maltophilia_ISMMS3__.RAST.CDS.1978 | -
Histidinol-phosphate aminotransferase (EC 2.6.1.9) | 2-Oxoglutarate + L-Histidinol phosphate <=> L-glutamate + 3-(Imidazol-4-yl)-2-oxopropyl phosphate | cytosol | 2.6.1.9 | Stenotrophomonas_maltophilia_ISMMS3__.RAST.CDS.1977 and unknown gene | -
Nforglu[c] amidohydrolase | H2O + N-Formyl-L-glutamate <=> Formate + L-glutamate | cytosol | 3.5.1.68 | Stenotrophomonas_maltophilia_ISMMS3__.RAST.CDS.2851 | -
histidinol-phosphatase | H2O + L-Histidinol phosphate => L-Histidinol + phosphate | cytosol | 3.1.3.15 | Stenotrophomonas_maltophilia_ISMMS3__.RAST.CDS.1978 | -
L-histidinol:NAD+ oxidoreductase | L-Histidinol + NAD+ <=> H+ + L-Histidinal + NADH | cytosol | - | Stenotrophomonas_maltophilia_ISMMS3__.RAST.CDS.1976 | -
L-histidinal:NAD+ oxidoreductase | H2O + L-Histidinal + NAD+ => 2 H+ + L-histidine + NADH | cytosol | - | Stenotrophomonas_maltophilia_ISMMS3__.RAST.CDS.1976 | -
Histidase | L-histidine => Ammonium + Urocanate | cytosol | 4.3.1.3 | Stenotrophomonas_maltophilia_ISMMS3__.RAST.CDS.2850 | -
Urocanase | H2O + Urocanate => 4-Imidazolone-5-propanoate | cytosol | 4.2.1.49 | Stenotrophomonas_maltophilia_ISMMS3__.RAST.CDS.2852 | -
Imidazolonepropionase | 4-Imidazolone-5-propanoate + H2O => N-Formimidoyl-L-glutamate + H+ | cytosol | 3.5.2.7 | Stenotrophomonas_maltophilia_ISMMS3__.RAST.CDS.2849 | -
formimidoylglutamase | N-Formimidoyl-L-glutamate + H2O + H+ => Formamide + L-glutamate | cytosol | 3.5.3.8 | Stenotrophomonas_maltophilia_ISMMS3__.RAST.CDS.2236 | -
N-Formimino-L-glutamate iminohydrolase | N-Formimidoyl-L-glutamate + H2O + H+ <=> N-Formyl-L-glutamate + Ammonium | cytosol | 3.5.3.8 | Stenotrophomonas_maltophilia_ISMMS3__.RAST.CDS.2848 | -
Imidazole Acetaldeyde Dehydrogenase | H2O + imidazole-4-acetaldehyde + NAD+ => 2 H+ + imidazol-4-ylacetate + NADH | cytosol | 1.2.1.3 | Stenotrophomonas_maltophilia_ISMMS3__.RAST.CDS.4348 | -
iad[c] amidohydrolase | H2O + Indole-3-acetamide => indole-3-acetate + Ammonium | cytosol | 3.5.1.4 | Stenotrophomonas_maltophilia_ISMMS3__.RAST.CDS.3000 or Stenotrophomonas_maltophilia_ISMMS3__.RAST.CDS.1856 | -